Bacterial secretion system - Clostridium beijerinckii NCIMB 14988
KEGG pathway cbei03070
Organism: Clostridium beijerinckii NCIMB 14988 (Prokaryotes > Bacteria > Clostridia > Clostridium)
Projected from a reference pathway through KEGG orthologs, so not all of it need apply to this organism.
Class: Environmental Information Processing > Membrane transport

[Genes]
secA (LF65_00497): preprotein translocase subunit SecA [K03070; EC 7.4.2.8]
LF65_01751: preprotein translocase subunit SecD [K03072]
LF65_00174: preprotein translocase subunit SecE [K03073]
LF65_01752: preprotein translocase subunit SecF [K03074]
LF65_00674: preprotein translocase subunit SecG [K03075]
LF65_00208: preprotein translocase subunit SecY [K03076]
LF65_01301: signal recognition particle [K03106; EC 3.6.5.4]
LF65_01299: fused signal recognition particle receptor [K03110]
LF65_01749: preprotein translocase subunit YajC [K03210]
